A KEGG organism pathway
Organism: Arcobacter sp. 15-2 (Prokaryotes > Bacteria > Campylobacterota > Arcobacter)
The steps and any description are KEGG's general ones. This genome's genes are matched to them by orthology.
Only part of this genome's gene assignments is listed here.

Reactions
* dTMP => dTDP. ATP + dTMP <=> ADP + dTDP (R02094, EC 2.7.4.9). Catalysed by dTMP kinase: tmk (ALC152_00850).
* Xanthosine 5'-phosphate => GMP. ATP + Xanthosine 5'-phosphate + Ammonia <=> AMP + Diphosphate + GMP (R01230, EC 6.3.5.2). Catalysed by GMP synthase (glutamine-hydrolysing): guaA (ALC152_02430).
* Xanthosine 5'-phosphate => GMP. ATP + Xanthosine 5'-phosphate + L-Glutamine + H2O <=> AMP + Diphosphate + GMP + L-Glutamate (R01231, EC 6.3.5.2). Catalysed by GMP synthase (glutamine-hydrolysing): guaA.
* dUMP => dUDP. ATP + dUMP <=> ADP + dUDP (R02098, EC 2.7.4.9). Catalysed by dTMP kinase: tmk.
* dTTP => dTMP. dTTP + H2O <=> dTMP + Diphosphate (R11323, EC 3.6.1.-). Catalysed by nucleoside triphosphate pyrophosphatase: maf (ALC152_05920).
* UTP => UMP. UTP + H2O <=> UMP + Diphosphate (R00662, EC 3.6.1.-). Catalysed by nucleoside triphosphate pyrophosphatase: maf.
* CTP => CMP. CTP + H2O <=> CMP + Diphosphate (R00515, EC 3.6.1.-). Catalysed by nucleoside triphosphate pyrophosphatase: maf.

This pathway is Nucleotide metabolism - Arcobacter sp. 15-2.
KEGG pathway arco01232
Class: Pathway map
